AGORA2 Acinetobacter calcoaceticus NIPH 13: Unassigned
Organism: Acinetobacter calcoaceticus NIPH 13
5 reactions and 5 genes.

- ATP + proton + Propionate → Propinol adenylate + Diphosphate in the cytosol. Propanoate:CoA ligase (AMP-forming) irreversible, encoded by WP_004639943.1 or F997_RS03240.
- Propinol adenylate + Coenzyme A ⇌ AMP + proton + Propanoyl-CoA in the cytosol. Propinol Adenylate:Coa Ligase (AMP-Forming) Ec:6.2.1.17 Ec:6.2.1.1, encoded by WP_004639943.1 or F997_RS03240.
- ATP + D-glycerate → 3-Phospho-D-glycerate + ADP + proton in the cytosol. ATP:(R)-Glycerate 3-Phosphotransferase Ec:2.7.1.31, encoded by F997_RS18175.
- Isocitrate + Nicotinamide adenine dinucleotide phosphate ⇌ oxalatosuccinate(3-) + proton + Nicotinamide adenine dinucleotide phosphate - reduced in the cytosol. Isocitrate:NADP+ Oxidoreductase (Decarboxylating) Ec:1.1.1.42, encoded by F997_RS17300 or F997_RS17290.
- oxalatosuccinate(3-) + proton → 2-Oxoglutarate + Carbon dioxide in the cytosol. Oxalosuccinate:NADP+ Oxidoreductase (Decarboxylating) Ec:1.1.1.42, encoded by F997_RS17290 or F997_RS17300.

Genes: F997_RS17290, F997_RS17300, WP_004639943.1, F997_RS03240, F997_RS18175